AGORA2 Bacillus cereus HD73: Phenylalanine metabolism
Organism: Bacillus cereus HD73
17 reactions and 36 genes.

1. 3-deoxy-D-arabino-heptulosonate 7-phosphate synthetase (DDPA), EC 4.1.2.15
   D-Erythrose 4-phosphate + H2O + Phosphoenolpyruvate → 2-Dehydro-3-deoxy-D-arabino-heptonate 7-phosphate + phosphate  (cytosol)
   Genes: unknown gene and (IG1_RS01145 or IG1_RS19840) and unknown gene
   MetaNetX MNXR1486

2. 3-dehydroquinate synthase (DHQS), EC 4.2.3.4
   2-Dehydro-3-deoxy-D-arabino-heptonate 7-phosphate → 3-Dehydroquinate + phosphate  (cytosol)
   Genes: WP_000526811.1 or IG1_RS12015
   MetaNetX MNXR1594

3. 3-dehydroquinate dehydratase, irreversible (DHQTi), EC 4.2.1.10
   3-Dehydroquinate → 3-Dehydroshikimate + H2O  (cytosol)
   Genes: IG1_RS03560 or WP_000735147.1
   MetaNetX MNXR55233

4. 3-Dehydroshikimate hydro-lyase (DHSKDH), EC 4.2.1.118
   3-Dehydroshikimate → Protocatechuate + H2O  (cytosol)
   Genes: WP_000877670.1
   MetaNetX MNXR68718

5. shikimate dehydrogenase (SHK3Dr), EC 1.1.1.25
   3-Dehydroshikimate + H+ + NADPH ⇌ NADP+ + Shikimate  (cytosol)
   Genes: IG1_RS02875 or WP_000812077.1
   MetaNetX MNXR55917

6. shikimate kinase (SHKK), EC 2.7.1.71
   ATP + Shikimate → ADP + H+ + Shikimate 5-phosphate  (cytosol)
   Genes: 1053200.3.652_1.peg
   MetaNetX MNXR4842

7. 3-phosphoshikimate 1-carboxyvinyltransferase (PSCVT), EC 2.5.1.19
   Phosphoenolpyruvate + Shikimate 5-phosphate ⇌ 5-O-(1-Carboxyvinyl)-3-phosphoshikimate + phosphate  (cytosol)
   Genes: 1053200.3.3973_6.peg
   MetaNetX MNXR4464

8. chorismate synthase (CHORS), EC 4.2.3.5
   5-O-(1-Carboxyvinyl)-3-phosphoshikimate → chorismate + phosphate  (cytosol)
   Genes: 1053200.3.2409_9.peg or 1053200.3.3970_9.peg
   MetaNetX MNXR1160

9. chorismate mutase (CHORM), EC 5.4.99.5
   chorismate → Prephenate  (cytosol)
   Genes: 1053200.3.205_10.peg or 1053200.3.3969_10.peg
   MetaNetX MNXR1159

10. L-arogenate:2-oxoglutarate aminotransferase (LARGNAT), EC 2.6.1.57
   L-Arogenate + Oxaloacetate ⇌ L-aspartate + Prephenate  (cytosol)
   Genes: 1053200.3.1150_21.peg or 1053200.3.1752_21.peg or 1053200.3.1780_21.peg or 1053200.3.1849_21.peg or 1053200.3.2002_21.peg or 1053200.3.2377_16_21.peg or 1053200.3.2377_16_21.peg or 1053200.3.2406_17_20.peg or 1053200.3.2406_17_20.peg or 1053200.3.3857_21.peg or 1053200.3.3971_17_20.peg or 1053200.3.3971_17_20.peg or 1053200.3.4188_21.peg or 1053200.3.5294_21.peg
   MetaNetX MNXR8691

11. prephenate dehydratase (PPNDH), EC 4.2.1.51
   H+ + Prephenate → CO2 + H2O + keto-phenylpyruvate  (cytosol)
   Genes: 1053200.3.451_13.peg
   MetaNetX MNXR4404

12. D-Phenylalanine:2-oxoglutarate aminotransferase (PHEAT)
   2-Oxoglutarate + D-Phenylalanine ⇌ D-Glutamate + keto-phenylpyruvate  (cytosol)
   Genes: WP_000312924.1 or WP_000648368.1

13. Phenylalanine Transaminase (PHETA1), EC 2.6.1.1, 2.6.1.42, 2.6.1.5, 2.6.1.57, 2.6.1.58, 2.6.1.9
   2-Oxoglutarate + L-phenylalanine ⇌ L-glutamate + keto-phenylpyruvate  (cytosol)
   Genes: 1053200.3.1150_21.peg or 1053200.3.1752_21.peg or 1053200.3.1780_21.peg or 1053200.3.1849_21.peg or 1053200.3.2002_21.peg or 1053200.3.2377_16_21.peg or 1053200.3.2377_16_21.peg or 1053200.3.2406_17_20.peg or 1053200.3.2406_17_20.peg or 1053200.3.3857_21.peg or 1053200.3.3971_17_20.peg or 1053200.3.3971_17_20.peg or 1053200.3.4188_21.peg or 1053200.3.5294_21.peg
   Rhea 25155; KEGG R00694; MetaNetX MNXR102631

14. Phenylpyruvate:Oxygen Oxidoreductase (Hydroxylating, Decarboxylating) (PPOR), EC 1.13.11.27
   O2 + keto-phenylpyruvate → 2-Hydroxyphenylacetate + CO2  (cytosol)
   Genes: (WP_000810922.1 or IG1_RS26930) or (IG1_RS26930 or WP_000810922.1)
   Rhea 31110; KEGG R01372; MetaNetX MNXR103126

15. 3,4-dihydroxy-L-phenylalanine:oxygen oxidoreductase (deaminating) (DHLPHEOR)
   2 L-dopa ⇌ 2 3-(4-hydroxyphenyl)pyruvate + 2 Ammonium  (cytosol)
   Genes: WP_000495286.1

16. HMR_6802, EC 2.1.1.-
   N-methyltyraminium + S-Adenosyl-L-methionine → Hordenine + S-Adenosyl-L-homocysteine + H+  (cytosol)
   Genes: IG1_RS13575 or WP_000444386.1
   KEGG R03943

17. L-Phenylalanine ammonia-lyase (PhAL)
   L-phenylalanine ⇌ trans-Cinnamate + Ammonium  (cytosol)
   Genes: WP_000631875.1 or IG1_RS06375

Genes: 1053200.3.205_10.peg, 1053200.3.3969_10.peg, 1053200.3.2409_9.peg, 1053200.3.3970_9.peg, IG1_RS01145, IG1_RS19840, WP_000495286.1, WP_000526811.1, IG1_RS12015, IG1_RS03560, WP_000735147.1, WP_000877670.1, IG1_RS13575, WP_000444386.1, 1053200.3.1150_21.peg, 1053200.3.1752_21.peg, 1053200.3.1780_21.peg, 1053200.3.1849_21.peg, 1053200.3.2002_21.peg, 1053200.3.2377_16_21.peg, 1053200.3.2406_17_20.peg, 1053200.3.3857_21.peg, 1053200.3.3971_17_20.peg, 1053200.3.4188_21.peg, 1053200.3.5294_21.peg, WP_000312924.1, WP_000648368.1, 1053200.3.451_13.peg, WP_000810922.1, IG1_RS26930, 1053200.3.3973_6.peg, WP_000631875.1, IG1_RS06375, IG1_RS02875, WP_000812077.1, 1053200.3.652_1.peg